Taurine and hypotaurine metabolism in Helicobacter pylori 2017
Subsystem of Path2Models BMID000000142361, a genome-scale metabolic model of Helicobacter pylori 2017. It holds 5 reactions and 6 genes.
The model assigns no subsystems; reactions are grouped by the KEGG pathway of their KEGG reaction, so a group may be only a fragment of its pathway. Arrows are two-way because the pipeline did not curate directions.

1. L-Alanine:NAD+ oxidoreductase (deaminating) (MNXR621_i), EC 1.4.1.1
   H2O + L-alanine zwitterion + NAD(+) <-> H(+) + NADH(2-) + NH4(+) + pyruvate  (intracellular)
   Genes: hp2017_1470

2. L-glutamate:NAD+ oxidoreductase (deaminating) (MNXR32818_i), EC 1.4.1.2, 1.4.1.3, 1.4.1.4
   H2O + NAD(+) + L-glutamate <-> H(+) + NADH(2-) + NH4(+) + 2-oxoglutarate  (intracellular)
   Genes: hp2017_1027 or hp2017_0660

3. acetyl-CoA:phosphate acetyltransferase (MNXR4502_i), EC 2.3.1.8
   CoA + acetyl phosphate(2-) <-> acetyl-CoA(4-) + phosphate  (intracellular)
   Genes: hp2017_0888

4. (5-L-glutamyl)-peptide:taurine 5-glutamyltransferase (MNXR59275_i), EC 2.3.2.2
   taurine + (5-L-Glutamyl)-peptide <-> a peptide + 5-Glutamyl-taurine  (intracellular)
   Genes: hp2017_1071

5. ATP:acetate phosphotransferase (MNXR390_i), EC 2.7.2.1, 2.7.2.15
   acetyl phosphate(2-) + ADP <-> acetate + ATP  (intracellular)
   Genes: hp2017_0887

Genes: hp2017_1470, hp2017_0888, hp2017_1071, hp2017_0887, hp2017_1027, hp2017_0660